One subsystem of Gallimonas_sp944367465_corn_gapFilled_adapted (ParkinsonLab/Chicken_microbiome), a genome-scale metabolic model of an organism or community that the file does not name: 7 reactions and 2 genes.

1. L-Aspartate:2-oxoglutarate aminotransferase, EC 2.6.1.1
   2-Oxoglutarate + L-Aspartate <-> L-Glutamate + Oxaloacetate  (cytosol)
   Genes: k141_437_4439_3294 or k141_843_3104_1917
   KEGG R00355; MetaNetX MNXR96079

2. L-Phenylalanine:2-oxoglutarate aminotransferase, EC 2.6.1.1, 2.6.1.57, 2.6.1.27
   2-Oxoglutarate + L-Phenylalanine <-> L-Glutamate + Phenylpyruvate  (cytosol)
   Genes: k141_437_4439_3294 or k141_843_3104_1917
   MetaNetX MNXR102631

3. L-Tyrosine:2-oxoglutarate aminotransferase, EC 2.6.1.1
   2-Oxoglutarate + L-Tyrosine <-> L-Glutamate + p-hydroxyphenylpyruvate  (cytosol)
   Genes: k141_437_4439_3294 or k141_843_3104_1917
   KEGG R00734; MetaNetX MNXR105000

4. L-Cysteine:2-oxoglutarate aminotransferase, EC 2.6.1.1
   2-Oxoglutarate + L-Cysteine <-> L-Glutamate + Mercaptopyruvate  (cytosol)
   Genes: k141_437_4439_3294 or k141_843_3104_1917
   KEGG R00895, R00896; MetaNetX MNXR96990

5. L-Cysteate:2-oxoglutarate aminotransferase, EC 2.6.1.1
   2-Oxoglutarate + L-Cysteate <-> L-Glutamate + 3-Sulfopyruvate  (cytosol)
   Genes: k141_437_4439_3294 or k141_843_3104_1917
   KEGG R02433; MetaNetX MNXR95161

6. 3-Sulfino-L-alanine:2-oxoglutarate aminotransferase, EC 2.6.1.1
   2-Oxoglutarate + 3-Sulfinoalanine <-> L-Glutamate + 3-Sulfinopyruvate  (cytosol)
   Genes: k141_437_4439_3294 or k141_843_3104_1917
   KEGG R02619; MetaNetX MNXR107620

7. L-erythro-4-Hydroxyglutamate:2-oxoglutarate aminotransferase, EC 2.6.1.1
   2-Oxoglutarate + (2S,4R)-2-amino-4-hydroxypentanedioate <-> L-Glutamate + (2R)-2-hydroxy-4-oxopentanedioate  (cytosol)
   Genes: k141_437_4439_3294 or k141_843_3104_1917

Subsystem: TCA cycle VIII (Chlamydia)